Reactions with no subsystem in an organism or community that the file does not name (part 3 of 5)
Subsystem of model_updatedBiggDatabase (BioSystemsUM/bit-analysis), a genome-scale metabolic model of an organism or community that the file does not name. It holds 655 reactions and 480 genes.

- nadp c Nicotinamide adenine dinucleotide phosphate + 3hbutACP c (R)-3-Hydroxybutanoyl-[acyl-carrier protein] <=> actACP c Acetoacetyl-ACP + h c H+ + nadph c Nicotinamide adenine dinucleotide phosphate - reduced in the cytosol. nadp c+3hbutACP c⇌actACP c+h c+nadph c, encoded by NP_216962 or NP_216407 or NP_215840 or NP_216660 or NP_217890 or NP_215679 or YP_177665 or NP_216535 or NP_216808 or NP_218440 or NP_217818 or NP_217097 or NP_218265 or YP_177938 or NP_217226 or NP_215948 or NP_215599 or NP_215662 or NP_217309 or NP_215938 or NP_216789 or NP_215455 or NP_215955 or NP_218041.
- h c H+ + malACP c Malonyl-[acyl-carrier protein] + cdec3eACP c Cis-dec-3-enoyl-[acyl-carrier protein] (n-C10:1) => co2 c CO2 CO2 + ACP c Acyl carrier protein + 3ocddec5eACP c 3-oxo-cis-dodec-5-enoyl-[acyl-carrier protein] in the cytosol. cdec3eACP c+h c+malACP c→3ocddec5eACP c+ACP c+co2 c (EC 2.3.1.41), encoded by NP_216382 or NP_216329 or NP_215660 or NP_215921 or NP_217588 or NP_214926.
- h c H+ + nadph c Nicotinamide adenine dinucleotide phosphate - reduced + 3ocddec5eACP c 3-oxo-cis-dodec-5-enoyl-[acyl-carrier protein] => nadp c Nicotinamide adenine dinucleotide phosphate + 3hcddec5eACP c (R)-3-hydroxy-cis-dodec-5-enoyl-[acyl-carrier protein] in the cytosol. 3ocddec5eACP c+h c+nadph c→3hcddec5eACP c+nadp c (EC 1.1.1.100), encoded by NP_216962 or NP_216407 or NP_216660 or NP_215679 or YP_177665 or NP_216535 or NP_216808 or NP_218440 or NP_217818 or NP_217097 or NP_218265 or YP_177938 or NP_217226 or NP_215599 or NP_215662 or NP_215938 or NP_215455 or NP_215955 or NP_218041.
- acald c Acetaldehyde + nadp c Nicotinamide adenine dinucleotide phosphate + h2o c H2O H2O => ac c Acetate + 2 h c H+ + nadph c Nicotinamide adenine dinucleotide phosphate - reduced in the cytosol. acald c+h2o c+nadp c→ac c+2.0h c+nadph c (EC 1.2.1.5, 1.2.1.4), encoded by NP_217554 or NP_218275 or NP_217896 or YP_177667.
- dhor S c (S)-Dihydroorotate + h2o c H2O H2O <=> h c H+ + cbasp c N-Carbamoyl-L-aspartate in the cytosol. dhor S c+h2o c⇌cbasp c+h c (EC 3.5.2.3), encoded by NP_218175.
- 2 h c H+ + 2 o2 c O2 O2 => h2o2 c Hydrogen peroxide in the cytosol. 2.0h c+2.0o2 c→h2o2 c, encoded by NP_215485.
- akg c 2-Oxoglutarate + h c H+ => sucsal c Succinic semialdehyde + co2 c CO2 CO2 in the cytosol. akg c+h c→co2 c+sucsal c (EC 4.1.1.71), encoded by NP_215011 or NP_217017 or YP_177814 or YP_177994.
- 3opimcoa c 3-Oxopimeloyl-CoA + coa c Coenzyme A <=> accoa c Acetyl-CoA + 5 h c H+ + glutcoa c Glutaryl-CoA mitochondria in the cytosol. coa c+3opimcoa c⇌accoa c+5.0h c+glutcoa c (EC 2.3.1.16), encoded by NP_215200 or NP_216736 or NP_218141 or YP_177985 or NP_214930 or NP_215087.
- accoa c Acetyl-CoA + occoa c Octanoyl-CoA (n-C8:0CoA) <=> 3odcoa c 3-Oxodecanoyl-CoA + coa c Coenzyme A in the cytosol. accoa c+occoa c⇌3odcoa c+coa c (EC 2.3.1.9, 2.3.1.16), encoded by NP_215200 or NP_216736 or NP_218141 or YP_177985 or NP_214930 or NP_215087.
- h c H+ + nadh c Nicotinamide adenine dinucleotide - reduced + 3odcoa c 3-Oxodecanoyl-CoA <=> nad c Nicotinamide adenine dinucleotide + 3hdcoa c (S)-3-Hydroxydecanoyl-CoA in the cytosol. 3odcoa c+h c+nadh c⇌3hdcoa c+nad c (EC 1.1.1.211, 1.1.1.35), encoded by NP_216026 or NP_215161.
- imp c IMP C10H11N4O8P + nad c Nicotinamide adenine dinucleotide + h2o c H2O H2O => h c H+ + nadh c Nicotinamide adenine dinucleotide - reduced + xmp c Xanthosine 5'-phosphate in the cytosol. h2o c+imp c+nad c→h c+nadh c+xmp c (EC 1.1.1.205), encoded by NP_218157 or NP_216425 or NP_215693.
- 4 h c H+ + uppg1_c_Uroporphyrinogen I <=> cpppg1 c Coproporphyrinogen I + 4 co2 c CO2 CO2 in the cytosol. 4.0h c+uppg1 c⇌4.0co2 c+cpppg1 c (EC 4.1.1.37), encoded by NP_215758.
- h c H+ + 5fthf c 5-Formyltetrahydrofolate => h2o c H2O H2O + methf c 5,10-Methenyltetrahydrofolate in the cytosol. 5fthf c+h c→h2o c+methf c (EC 2.1.2.10), encoded by NP_215518.
- h c H+ + thrp c L-Threonine O-3-phosphate => applp c D-1-Aminopropan-2-ol O-phosphate + co2 c CO2 CO2 in the cytosol. h c+thrp c→co2 c+applp c (EC 4.1.1.81), encoded by NP_217712 or NP_218184 or NP_215834.
- applp c D-1-Aminopropan-2-ol O-phosphate + adcobhex c Adenosyl-cobyric acid + atp c ATP C10H12N5O13P3 => pi c Phosphate + adp c ADP C10H12N5O10P2 + h c H+ + adocbip c Adenosyl cobinamide phosphate in the cytosol. atp c+adcobhex c+applp c→adocbip c+adp c+h c+pi c (EC 6.3.1.10), encoded by NP_216987.
- 7 h c H+ + 6 fdxrd c Reduced ferredoxin + no2 c Nitrite => 2 h2o c H2O H2O + nh3 c Ammonia + 6 fdxo 2 2 c Oxidized ferredoxin in the cytosol. 7.0h c+no2 c+6.0fdxrd c→2.0h2o c+nh3 c+6.0fdxo 2 2 c, encoded by NP_217247.
- utp c UTP C9H11N2O15P3 + atp c ATP C10H12N5O13P3 + nh3 c Ammonia => pi c Phosphate + adp c ADP C10H12N5O10P2 + h c H+ + ctp c CTP C9H12N3O14P3 in the cytosol. atp c+utp c+nh3 c→adp c+ctp c+h c+pi c, encoded by NP_214698.
- 4ppan c D-4'-Phosphopantothenate + ctp c CTP C9H12N3O14P3 + cys L c L-Cysteine => h c H+ + cmp c CMP C9H12N3O8P + ppi c Diphosphate + 4ppcys c N-((R)-4-Phosphopantothenoyl)-L-cysteine in the cytosol. 4ppan c+ctp c+cys L c→4ppcys c+cmp c+h c+ppi c (EC 6.3.2.5), encoded by NP_217944.
- h c H+ + 4ppcys c N-((R)-4-Phosphopantothenoyl)-L-cysteine => pan4p c Pantetheine 4'-phosphate + co2 c CO2 CO2 in the cytosol. 4ppcys c+h c→co2 c+pan4p c (EC 4.1.1.36), encoded by NP_217944.
- pan4p c Pantetheine 4'-phosphate + h c H+ + atp c ATP C10H12N5O13P3 => ppi c Diphosphate + dpcoa c Dephospho-CoA in the cytosol. atp c+h c+pan4p c→dpcoa c+ppi c (EC 2.7.7.3), encoded by NP_218399.
- h c H+ + ps181 c Phosphatidylserine (dioctadec-11-enoyl, n-C18:1) => co2 c CO2 CO2 + pe181 c Phosphatidylethanolamine (dioctadec-11-enoyl, n-C18:1) in the cytosol. h c+ps181 c→co2 c+pe181 c (EC 4.1.1.65), encoded by YP_177922.
- h c H+ + iasp c Iminoaspartate + h2o c H2O H2O => oaa c Oxaloacetate + nh4 c Ammonium in the cytosol. h c+h2o c+iasp c→nh4 c+oaa c, encoded by NP_217238 or NP_217592 or NP_216767 or NP_217694.
- atp c ATP C10H12N5O13P3 + nh4 c Ammonium + xmp c Xanthosine 5'-phosphate => amp c AMP C10H12N5O7P + 2 h c H+ + gmp c GMP C10H12N5O8P + ppi c Diphosphate in the cytosol. atp c+nh4 c+xmp c→amp c+gmp c+2.0h c+ppi c (EC 6.3.5.2), encoded by NP_215351.
- gmp c GMP C10H12N5O8P + atp c ATP C10H12N5O13P3 <=> adp c ADP C10H12N5O10P2 + gdp c GDP C10H12N5O11P2 in the cytosol. atp c+gmp c⇌adp c+gdp c (EC 2.7.4.8), encoded by YP_009030038.
- gly c Glycine + pram c 5-Phospho-beta-D-ribosylamine + atp c ATP C10H12N5O13P3 <=> pi c Phosphate + adp c ADP C10H12N5O10P2 + h c H+ + gar c N1-(5-Phospho-D-ribosyl)glycinamide in the cytosol. atp c+gly c+pram c⇌adp c+gar c+h c+pi c (EC 6.3.4.13), encoded by NP_214536.
- h c H+ + nadph c Nicotinamide adenine dinucleotide phosphate - reduced + t3c11vaceACP c Trans-3-cis-11-vacceoyl-[acyl-carrier protein] => nadp c Nicotinamide adenine dinucleotide phosphate + octeACP c Cis-octadec-11-enoyl-[acyl-carrier protein] (n-C18:1) in the cytosol. h c+nadph c+t3c11vaceACP c→nadp c+octeACP c (EC 1.3.1.10), encoded by YP_177674.
- akg c 2-Oxoglutarate + 2 h c H+ + 2 fdxrd c Reduced ferredoxin + gln L c L-Glutamine => 2 glu L c L-Glutamate + 2 fdxo 2 2 c Oxidized ferredoxin in the cytosol. akg c+gln L c+2.0h c+2.0fdxrd c→2.0glu L c+2.0fdxo 2 2 c (EC 1.4.7.1), encoded by NP_214650.
- glu L c L-Glutamate + atp c ATP C10H12N5O13P3 + nh4 c Ammonium => pi c Phosphate + adp c ADP C10H12N5O10P2 + h c H+ + gln L c L-Glutamine in the cytosol. atp c+glu L c+nh4 c→adp c+gln L c+h c+pi c (EC 6.3.1.2), encoded by NP_217412 or NP_216721 or NP_217718.
- 4 atp c ATP C10H12N5O13P3 + 4 h2o c H2O H2O + adcobdam c Adenosyl cobyrinate diamide + 4 gln L c L-Glutamine => 4 pi c Phosphate + 4 adp c ADP C10H12N5O10P2 + 4 h c H+ + 4 glu L c L-Glutamate + adcobhex c Adenosyl-cobyric acid in the cytosol. 4.0atp c+4.0gln L c+4.0h2o c+adcobdam c→4.0adp c+4.0glu L c+4.0h c+4.0pi c+adcobhex c (EC 6.3.5.10), encoded by NP_217181.
- adcobhex c Adenosyl-cobyric acid + appl c 1-Aminopropan-2-ol + atp c ATP C10H12N5O13P3 => pi c Phosphate + adp c ADP C10H12N5O10P2 + h c H+ + adocbi c Adenosyl cobinamide in the cytosol. appl c+atp c+adcobhex c→adocbi c+adp c+h c+pi c (EC 6.3.1.10), encoded by NP_216987.
- h c H+ + pyr c Pyruvate + thmpp c Thiamine diphosphate => co2 c CO2 CO2 + 2ahethmpp_c_2-(alpha-Hydroxyethyl)thiamine diphosphate in the cytosol. h c+pyr c+thmpp c→co2 c+2ahethmpp c, encoded by NP_215011 and NP_217017 and YP_177814 and YP_177994 and NP_217740.
- 2obut c 2-Oxobutanoate + 2ahethmpp_c_2-(alpha-Hydroxyethyl)thiamine diphosphate => thmpp c Thiamine diphosphate + 2ahbut c (S)-2-Aceto-2-hydroxybutanoate in the cytosol. 2obut c+2ahethmpp c→2ahbut c+thmpp c, encoded by NP_215011 and NP_217017 and YP_177814 and YP_177994 and NP_217740.
- 2 h c H+ + pyr c Pyruvate + thmpp c Thiamine diphosphate => co2 c CO2 CO2 + 2hetdp_c_2-(alpha-Hydroxyethyl)thiamine diphosphate in the cytosol. 2.0h c+pyr c+thmpp c→co2 c+2hetdp c, encoded by NP_215011 and NP_217017 and YP_177814 and NP_217740 and YP_177994.
- 2hetdp_c_2-(alpha-Hydroxyethyl)thiamine diphosphate + pyr c Pyruvate => h c H+ + thmpp c Thiamine diphosphate + alac S c (S)-2-Acetolactate in the cytosol. pyr c+2hetdp c→alac S c+h c+thmpp c, encoded by NP_215011 and NP_217017 and YP_177814 and NP_217740 and YP_177994.
- h c H+ + nadh c Nicotinamide adenine dinucleotide - reduced + dhap c Dihydroxyacetone phosphate => glyc3p c Glycerol 3-phosphate + nad c Nicotinamide adenine dinucleotide in the cytosol. dhap c+h c+nadh c→glyc3p c+nad c (EC 1.1.1.94, 1.1.1.8), encoded by YP_177700 or NP_215674.
- cdpdhdecg c CDP-1,2-dihexadecanoylglycerol + glyc3p c Glycerol 3-phosphate => h c H+ + cmp c CMP C9H12N3O8P + pgp160 c Phosphatidylglycerophosphate (dihexadecanoyl, n-C16:0) in the cytosol. cdpdhdecg c+glyc3p c→cmp c+h c+pgp160 c (EC 2.7.8.5), encoded by NP_216779.
- h c H+ + nadh c Nicotinamide adenine dinucleotide - reduced + h2mb4p c 1-hydroxy-2-methyl-2-(E)-butenyl 4-diphosphate => nad c Nicotinamide adenine dinucleotide + ipdp c Isopentenyl diphosphate + h2o c H2O H2O in the cytosol. h c+h2mb4p c+nadh c→h2o c+ipdp c+nad c (EC 1.17.1.2), encoded by NP_217373 or YP_177773.
- decdp c All trans Decaprenyl diphosphate + ipdp c Isopentenyl diphosphate => ppi c Diphosphate + udcpdp c Undecaprenyl diphosphate in the cytosol. ipdp c+decdp c→ppi c+udcpdp c, encoded by NP_217847 or NP_214978.
- udcpdp c Undecaprenyl diphosphate + h2o c H2O H2O => pi c Phosphate + h c H+ + udcpp c Undecaprenyl phosphate in the cytosol. h2o c+udcpdp c→h c+pi c+udcpp c, encoded by NP_216301.
- ps160 c Phosphatidylserine (dihexadecanoyl, n-C16:0) + h c H+ => pe160 c Phosphatidylethanolamine (dihexadecanoyl, n-C16:0) + co2 c CO2 CO2 in the cytosol. h c+ps160 c→co2 c+pe160 c (EC 4.1.1.65), encoded by YP_177922.
- h c H+ + g1p c D-Glucose 1-phosphate + dttp c DTTP C10H13N2O14P3 => ppi c Diphosphate + dtdpglu c DTDPglucose in the cytosol. dttp c+g1p c+h c→dtdpglu c+ppi c (EC 2.7.7.24), encoded by YP_178003 or NP_214716.
- dtdpglu c DTDPglucose => dtdp4d6dg c DTDP-4-dehydro-6-deoxy-D-glucose + h2o c H2O H2O in the cytosol. dtdpglu c→dtdp4d6dg c+h2o c (EC 4.2.1.46), encoded by NP_216520 or NP_217223 or NP_215054.
- dtdp4d6dg c DTDP-4-dehydro-6-deoxy-D-glucose => dtdp4d6dm c DTDP-4-dehydro-6-deoxy-L-mannose in the cytosol. dtdp4d6dg c→dtdp4d6dm c (EC 5.1.3.13), encoded by YP_177887.
- dtdp4d6dm c DTDP-4-dehydro-6-deoxy-L-mannose + h c H+ + nadph c Nicotinamide adenine dinucleotide phosphate - reduced => nadp c Nicotinamide adenine dinucleotide phosphate + dtdprmn c DTDP-L-rhamnose in the cytosol. dtdp4d6dm c+h c+nadph c→dtdprmn c+nadp c (EC 1.1.1.133), encoded by NP_217749.
- dtdpglu c DTDPglucose <=> dtdpgal c Dtdp-galactose in the cytosol. dtdpglu c⇌dtdpgal c, encoded by NP_216520 or NP_215054.
- dtdpglu c DTDPglucose => 46dd4odtdpglc c DTDP-4-oxo-6-deoxy-D-glucose + h2o c H2O H2O in the cytosol. dtdpglu c→h2o c+46dd4odtdpglc c, encoded by NP_216520 or NP_217223 or NP_215054 or NP_217794.
- 46dd4odtdpglc c DTDP-4-oxo-6-deoxy-D-glucose => dtdprham c DTDP-4-dehydro-beta-L-rhamnose in the cytosol. 46dd4odtdpglc c→dtdprham c, encoded by YP_177887.
- 6hch1eccoa c 6-Hydroxycyclohex-1-ene-1-carboxyl-CoA + nad c Nicotinamide adenine dinucleotide <=> 5 h c H+ + nadh c Nicotinamide adenine dinucleotide - reduced + 6occhcoa c 6-oxocyclohex-1-ene-1-carboxyl-CoA in the cytosol. nad c+6hch1eccoa c⇌5.0h c+nadh c+6occhcoa c (EC 1.1.1.368), encoded by NP_214773.
- h c H+ + nadph c Nicotinamide adenine dinucleotide phosphate - reduced + egmeACP c Enoylglutaryl-[acyl-carrier protein] methyl ester => nadp c Nicotinamide adenine dinucleotide phosphate + gmeACP c Glutaryl-[acyl-carrier protein] methyl ester in the cytosol. egmeACP c+h c+nadph c→gmeACP c+nadp c (EC 1.3.1.10), encoded by YP_177674.
- h c H+ + nadh c Nicotinamide adenine dinucleotide - reduced + 3oocoa c 3-Oxooctanoyl-CoA <=> nad c Nicotinamide adenine dinucleotide + 3hocoa c (S)-3-Hydroxyoctanoyl-CoA in the cytosol. 3oocoa c+h c+nadh c⇌3hocoa c+nad c (EC 1.1.1.211, 1.1.1.35), encoded by NP_216026 or NP_215161.
- 3hocoa c (S)-3-Hydroxyoctanoyl-CoA <=> oc2coa c Trans-Oct-2-enoyl-CoA + h2o c H2O H2O in the cytosol. 3hocoa c⇌h2o c+oc2coa c (EC 4.2.1.17, 4.2.1.74), encoded by YP_177661 or NP_214701 or NP_215390 or NP_217983 or NP_218010 or NP_217736 or YP_177800 or NP_215197 or NP_216190 or NP_214607 or YP_177941 or NP_216115 or YP_177758 or NP_215530 or NP_216527.
- nad c Nicotinamide adenine dinucleotide + h2o c H2O H2O + histda c L-histidinal => 2 h c H+ + nadh c Nicotinamide adenine dinucleotide - reduced + his L c L-Histidine in the cytosol. h2o c+nad c+histda c→2.0h c+his L c+nadh c, encoded by YP_177835.
- co1dam c Cob(I)yrinate a,c diamide + h c H+ + atp c ATP C10H12N5O13P3 => pppi c Inorganic triphosphate + adcobdam c Adenosyl cobyrinate diamide in the cytosol. atp c+h c+co1dam c→pppi c+adcobdam c (EC 2.5.1.17), encoded by NP_216412.
- h c H+ + cbl1 c Cob(I)alamin + atp c ATP C10H12N5O13P3 <=> adocbl c Adenosylcobalamin + pppi c Inorganic triphosphate in the cytosol. atp c+cbl1 c+h c⇌adocbl c+pppi c (EC 2.5.1.17), encoded by NP_216412.
- co2 c CO2 CO2 + air c 5-amino-1-(5-phospho-D-ribosyl)imidazole + atp c ATP C10H12N5O13P3 + h2o c H2O H2O <=> pi c Phosphate + adp c ADP C10H12N5O10P2 + 2 h c H+ + 5ca1rpi c 5-Carboxyamino-1-(5-phospho-D-ribosyl)imidazole in the cytosol. air c+atp c+co2 c+h2o c⇌adp c+2.0h c+pi c+5ca1rpi c, encoded by NP_218204.
- 5ca1rpi c 5-Carboxyamino-1-(5-phospho-D-ribosyl)imidazole <=> 5aizc c 5-amino-1-(5-phospho-D-ribosyl)imidazole-4-carboxylate in the cytosol. 5ca1rpi c⇌5aizc c, encoded by NP_214949.
- 5aizc c 5-amino-1-(5-phospho-D-ribosyl)imidazole-4-carboxylate + asp L c L-Aspartate + atp c ATP C10H12N5O13P3 => pi c Phosphate + adp c ADP C10H12N5O10P2 + h c H+ + 25aics c (S)-2-[5-Amino-1-(5-phospho-D-ribosyl)imidazole-4-carboxamido]succinate in the cytosol. 5aizc c+asp L c+atp c→25aics c+adp c+h c+pi c (EC 6.3.2.6), encoded by NP_217300.
- 25aics c (S)-2-[5-Amino-1-(5-phospho-D-ribosyl)imidazole-4-carboxamido]succinate <=> aicar c 5-Amino-1-(5-Phospho-D-ribosyl)imidazole-4-carboxamide + fum c Fumarate in the cytosol. 25aics c⇌aicar c+fum c (EC 4.3.2.2), encoded by NP_215038.
- aicar c 5-Amino-1-(5-Phospho-D-ribosyl)imidazole-4-carboxamide + 10fthf c 10-Formyltetrahydrofolate <=> thf c 5,6,7,8-Tetrahydrofolate + fprica c 5-Formamido-1-(5-phospho-D-ribosyl)imidazole-4-carboxamide in the cytosol. 10fthf c+aicar c⇌fprica c+thf c (EC 2.1.2.3), encoded by NP_216815.
- imp c IMP C10H11N4O8P + h2o c H2O H2O <=> fprica c 5-Formamido-1-(5-phospho-D-ribosyl)imidazole-4-carboxamide in the cytosol. h2o c+imp c⇌fprica c (EC 3.5.4.10, 2.1.2.3), encoded by NP_216815.
- alpro c S Aminomethyldihydrolipoylprotein CH6NS2X + thf c 5,6,7,8-Tetrahydrofolate => dhlpro c Dihydrolipolprotein H2S2X + mlthf c 5,10-Methylenetetrahydrofolate + nh4 c Ammonium in the cytosol. thf c+alpro c→mlthf c+nh4 c+dhlpro c (EC 2.1.2.10), encoded by NP_215518.
- thf c 5,6,7,8-Tetrahydrofolate + ser L c L-Serine <=> gly c Glycine + mlthf c 5,10-Methylenetetrahydrofolate + h2o c H2O H2O in the cytosol. ser L c+thf c⇌gly c+h2o c+mlthf c (EC 2.1.2.1), encoded by NP_218285 or NP_216057.
- lprot c Lipoylprotein + h c H+ + gly c Glycine => co2 c CO2 CO2 + samprot c S-Aminomethyldihydrolipoylprotein in the cytosol. gly c+h c+lprot c→co2 c+samprot c, encoded by YP_007411507 and NP_217662.
- thf c 5,6,7,8-Tetrahydrofolate + samprot c S-Aminomethyldihydrolipoylprotein => dhlprot c Dihydrolipolprotein + mlthf c 5,10-Methylenetetrahydrofolate + nh3 c Ammonia in the cytosol. thf c+samprot c→mlthf c+nh3 c+dhlprot c, encoded by NP_215518.
- dhlprot c Dihydrolipolprotein + nad c Nicotinamide adenine dinucleotide <=> lprot c Lipoylprotein + h c H+ + nadh c Nicotinamide adenine dinucleotide - reduced in the cytosol. nad c+dhlprot c⇌h c+nadh c+lprot c, encoded by NP_215518.
- h c H+ + nadh c Nicotinamide adenine dinucleotide - reduced + toctd2eACP c Trans-octadec-2-enoyl-[acyl-carrier protein] => nad c Nicotinamide adenine dinucleotide + ocdcaACP c Octadecanoyl-ACP (n-C18:0ACP) in the cytosol. h c+nadh c+toctd2eACP c→nad c+ocdcaACP c (EC 1.3.1.9), encoded by YP_177674.
- nad c Nicotinamide adenine dinucleotide + asp L c L-Aspartate => 2 h c H+ + nadh c Nicotinamide adenine dinucleotide - reduced + iasp c Iminoaspartate in the cytosol. asp L c+nad c→2.0h c+iasp c+nadh c (EC 1.4.1.21), encoded by NP_217238 or NP_217592 or NP_216767 or NP_217694.
- 2 h c H+ + nadh c Nicotinamide adenine dinucleotide - reduced + glx c Glyoxylate + nh3 c Ammonia => gly c Glycine + nad c Nicotinamide adenine dinucleotide + h2o c H2O H2O in the cytosol. glx c+2.0h c+nadh c+nh3 c→gly c+h2o c+nad c, encoded by NP_215126 or NP_217980.
- gly c Glycine + o2 c O2 O2 => h2o2 c Hydrogen peroxide + imgly c Iminoglycine in the cytosol. gly c+o2 c→h2o2 c+imgly c, encoded by NP_216533.
- thissh c Thiamine biosynthesis intermediate 5 + dxyl5p c 1-deoxy-D-xylulose 5-phosphate + imgly c Iminoglycine => h c H+ + this c Thiamine biosynthesis intermediate 1 + 2c4mthzep c 2-[(2R,5Z)-2-Carboxy-4-methylthiazol-5(2H)-ylidene]ethyl phosphate + 2 h2o c H2O H2O in the cytosol. dxyl5p c+thissh c+imgly c→h c+2.0h2o c+this c+2c4mthzep c, encoded by NP_218423.
- 4 h c H+ + uppg3 c Uroporphyrinogen III => 4 co2 c CO2 CO2 + cpppg3 c Coproporphyrinogen III in the cytosol. 4.0h c+uppg3 c→4.0co2 c+cpppg3 c (EC 4.1.1.37), encoded by NP_215758.
- cpppg3 c Coproporphyrinogen III + 2 amet c S-Adenosyl-L-methionine => 2 co2 c CO2 CO2 + 2 met L c L-Methionine + 2 dad 5 c 5'-Deoxyadenosine + pppg9 c Protoporphyrinogen IX in the cytosol. 2.0amet c+cpppg3 c→2.0co2 c+2.0dad 5 c+2.0met L c+pppg9 c (EC 1.3.98.3, 1.3.99.22), encoded by NP_216703.
- met L c L-Methionine + atp c ATP C10H12N5O13P3 + h2o c H2O H2O => pi c Phosphate + ppi c Diphosphate + amet c S-Adenosyl-L-methionine in the cytosol. atp c+h2o c+met L c→amet c+pi c+ppi c (EC 2.5.1.6), encoded by YP_177750.
- 8aonn c 8-Amino-7-oxononanoate + amet c S-Adenosyl-L-methionine <=> dann c 7,8-Diaminononanoate + amob c S-Adenosyl-4-methylthio-2-oxobutanoate in the cytosol. 8aonn c+amet c⇌amob c+dann c (EC 2.6.1.62), encoded by NP_216600 or NP_216446 or NP_218088 or NP_217894.
- 2fe2s c [2Fe-2S] iron-sulfur cluster + dtbt c Dethiobiotin + amet c S-Adenosyl-L-methionine => h c H+ + btn c Biotin + met L c L-Methionine + 2fe1s c [2Fe-1S] desulfurated iron-sulfur cluster + dad 5 c 5'-Deoxyadenosine in the cytosol. 2fe2s c+amet c+dtbt c→2fe1s c+btn c+dad 5 c+h c+met L c, encoded by YP_177692.
- h c H+ + nadph c Nicotinamide adenine dinucleotide phosphate - reduced + 4hthdp c (2S,4S)-4-Hydroxy-2,3,4,5-tetrahydrodipicolinate => thdp c 2,3,4,5-Tetrahydrodipicolinate + nadp c Nicotinamide adenine dinucleotide phosphate + h2o c H2O H2O in the cytosol. h c+nadph c+4hthdp c→h2o c+nadp c+thdp c, encoded by YP_177868.
- h c H+ + 2 glx c Glyoxylate => co2 c CO2 CO2 + 2h3oppan c 2-Hydroxy-3-oxopropanoate in the cytosol. 2.0glx c+h c→2h3oppan c+co2 c (EC 4.1.1.47), encoded by NP_215011 or NP_217017 or YP_177814 or YP_177994.
- h c H+ + nadph c Nicotinamide adenine dinucleotide phosphate - reduced + tddec2eACP c Trans-Dodec-2-enoyl-[acyl-carrier protein] => nadp c Nicotinamide adenine dinucleotide phosphate + ddcaACP c Dodecanoyl-ACP (n-C12:0ACP) in the cytosol. h c+nadph c+tddec2eACP c→ddcaACP c+nadp c (EC 2.3.1.86), encoded by YP_177674.
- h c H+ + malACP c Malonyl-[acyl-carrier protein] + ddcaACP c Dodecanoyl-ACP (n-C12:0ACP) => co2 c CO2 CO2 + ACP c Acyl carrier protein + 3omrsACP c 3-Oxotetradecanoyl-[acyl-carrier protein] in the cytosol. ddcaACP c+h c+malACP c→3omrsACP c+ACP c+co2 c (EC 2.3.1.86), encoded by NP_216382 or NP_216329 or NP_215660 or NP_215921 or NP_217588 or NP_214926.
- 2 h c H+ + nadph c Nicotinamide adenine dinucleotide phosphate - reduced + 1pyr5c c 1-Pyrroline-5-carboxylate => pro L c L-Proline + nadp c Nicotinamide adenine dinucleotide phosphate in the cytosol. 1pyr5c c+2.0h c+nadph c→nadp c+pro L c (EC 1.5.1.2), encoded by NP_216128.
- trnapro c TRNA(Pro) + pro L c L-Proline + atp c ATP C10H12N5O13P3 => amp c AMP C10H12N5O7P + protrna c L-Prolyl-tRNA(Pro) + ppi c Diphosphate in the cytosol. atp c+pro L c+trnapro c→amp c+ppi c+protrna c (EC 6.1.1.15), encoded by NP_216909.
- histd c L-Histidinol + nad c Nicotinamide adenine dinucleotide <=> h c H+ + nadh c Nicotinamide adenine dinucleotide - reduced + histda c L-histidinal in the cytosol. histd c+nad c⇌h c+nadh c+histda c, encoded by YP_177835.
- nad c Nicotinamide adenine dinucleotide + udpgalur c UDPgalacturonate <=> 2 h c H+ + nadh c Nicotinamide adenine dinucleotide - reduced + udpglcur c UDP-D-glucuronate in the cytosol. nad c+udpgalur c⇌2.0h c+nadh c+udpglcur c, encoded by NP_216520 or NP_215054.
- h c H+ + hdec_c_Hexadecanoic acid + atp c ATP C10H12N5O13P3 + coa c Coenzyme A => amp c AMP C10H12N5O7P + palmcoa c Palmitoyl-CoA + ppi c Diphosphate in the cytosol. atp c+coa c+h c+hdec c→amp c+ppi c+palmcoa c, encoded by NP_216883.
- h c H+ + fmn c FMN C17H19N4O9P + atp c ATP C10H12N5O13P3 => fad c Flavin adenine dinucleotide oxidized + ppi c Diphosphate in the cytosol. atp c+fmn c+h c→fad c+ppi c (EC 2.7.7.2), encoded by NP_215702.
- h c H+ + malACP c Malonyl-[acyl-carrier protein] + tdeACP c Cis-tetradec-7-enoyl-[acyl-carrier protein] (n-C14:1) => 3ocpalm9eACP c 3-oxo-cis-palm-9-eoyl-[acyl-carrier protein] + co2 c CO2 CO2 + ACP c Acyl carrier protein in the cytosol. h c+malACP c+tdeACP c→3ocpalm9eACP c+ACP c+co2 c (EC 2.3.1.41), encoded by NP_216382 or NP_216329 or NP_215660 or NP_215921 or NP_217588 or NP_214926.
- h c H+ + nadph c Nicotinamide adenine dinucleotide phosphate - reduced + 3ocpalm9eACP c 3-oxo-cis-palm-9-eoyl-[acyl-carrier protein] => 3hcpalm9eACP c (R)-3-hydroxy-cis-palm-9-eoyl-[acyl-carrier protein] + nadp c Nicotinamide adenine dinucleotide phosphate in the cytosol. 3ocpalm9eACP c+h c+nadph c→3hcpalm9eACP c+nadp c (EC 1.1.1.100), encoded by NP_216962 or NP_216407 or NP_216660 or NP_215679 or YP_177665 or NP_216535 or NP_216808 or NP_218440 or NP_217818 or NP_217097 or NP_218265 or YP_177938 or NP_217226 or NP_215599 or NP_215662 or NP_215938 or NP_215455 or NP_215955 or NP_218041.
- h c H+ + nadph c Nicotinamide adenine dinucleotide phosphate - reduced + cys L c L-Cysteine => nadp c Nicotinamide adenine dinucleotide phosphate + ala L c L-Alanine + h2s c Hydrogen sulfide in the cytosol. cys L c+h c+nadph c→ala L c+h2s c+nadp c, encoded by NP_217988.
- pimACP c Pimeloyl-[acyl-carrier protein] + ala L c L-Alanine => 8aonn c 8-Amino-7-oxononanoate + co2 c CO2 CO2 + ACP c Acyl carrier protein in the cytosol. ala L c+pimACP c→8aonn c+ACP c+co2 c (EC 2.3.1.47), encoded by NP_217595.
- pmcoa c Pimeloyl-CoA + h c H+ + ala L c L-Alanine <=> 8aonn c 8-Amino-7-oxononanoate + co2 c CO2 CO2 + coa c Coenzyme A in the cytosol. ala L c+h c+pmcoa c⇌8aonn c+co2 c+coa c (EC 2.3.1.47), encoded by NP_217595.
- adhlam c S-Acetyldihydrolipoamide + coa c Coenzyme A <=> accoa c Acetyl-CoA + dhlam_c_Dihydrolipoamide C8H17NOS2 in the cytosol. coa c+adhlam c⇌accoa c+dhlam c (EC 2.3.1.12, 2.3.1.168), encoded by NP_217265.
- accoa c Acetyl-CoA + hxcoa c Hexanoyl-CoA (n-C6:0CoA) <=> 3oocoa c 3-Oxooctanoyl-CoA + coa c Coenzyme A in the cytosol. accoa c+hxcoa c⇌3oocoa c+coa c (EC 2.3.1.9), encoded by NP_215200 or NP_216736 or NP_218141 or YP_177985 or NP_214930 or NP_215087.
- succ c Succinate + atp c ATP C10H12N5O13P3 + coa c Coenzyme A <=> pi c Phosphate + adp c ADP C10H12N5O10P2 + succoa c Succinyl-CoA in the cytosol. atp c+coa c+succ c⇌adp c+pi c+succoa c (EC 6.2.1.5), encoded by NP_214518 and NP_218417.
- pi c Phosphate + 5mta c 5-Methylthioadenosine => ade c Adenine + 5mdr1p c 5-Methylthio-5-deoxy-D-ribose 1-phosphate in the cytosol. 5mta c+pi c→ade c+5mdr1p c (EC 2.4.2.28), encoded by NP_216311.
- skm5p c Shikimate 5-phosphate + pep c Phosphoenolpyruvate <=> pi c Phosphate + 3psme c 5-O-(1-Carboxyvinyl)-3-phosphoshikimate in the cytosol. pep c+skm5p c⇌3psme c+pi c (EC 2.5.1.19), encoded by YP_177891.
- 3psme c 5-O-(1-Carboxyvinyl)-3-phosphoshikimate => pi c Phosphate + chor c Chorismate in the cytosol. 3psme c→chor c+pi c (EC 4.2.3.5), encoded by NP_217711.
- chor c Chorismate + gln L c L-Glutamine => anth c Anthranilate + h c H+ + glu L c L-Glutamate + pyr c Pyruvate in the cytosol. chor c+gln L c→anth c+glu L c+h c+pyr c (EC 4.1.3.27), encoded by NP_215650 and NP_215427.
- anth c Anthranilate + prpp c 5-Phospho-alpha-D-ribose 1-diphosphate => pran c N-(5-Phospho-D-ribosyl)anthranilate + ppi c Diphosphate in the cytosol. anth c+prpp c→ppi c+pran c (EC 2.4.2.18), encoded by NP_215002.
- glu L c L-Glutamate + 2kmb c 2-keto-4-methylthiobutyrate => akg c 2-Oxoglutarate + met L c L-Methionine in the cytosol. glu L c+2kmb c→akg c+met L c (EC 2.6.1.57, 2.6.1.5), encoded by NP_215795 or NP_217059 or NP_218354.
- akg c 2-Oxoglutarate + e4hglu c L erythro 4 Hydroxyglutamate C5H8NO5 => glu L c L-Glutamate + 4h2oglt c 4 Hydroxy 2 oxoglutarate C5H4O6 in the cytosol. akg c+e4hglu c→glu L c+4h2oglt c (EC 2.6.1.23), encoded by NP_215795 or NP_216159 or NP_217059.
- glu L c L-Glutamate + udpLa4o c UDP-4-keto-pyranose <=> akg c 2-Oxoglutarate + udpLa4n c Uridine 5''-diphospho-{beta}-4-deoxy-4-amino-L-arabinose in the cytosol. glu L c+udpLa4o c⇌akg c+udpLa4n c (EC 2.6.1.87), encoded by NP_214664.
- akg c 2-Oxoglutarate + 2 h c H+ + 2 fdxrd c Reduced ferredoxin + gln L c L-Glutamine => 2 fdxox c Oxidized ferredoxin + 2 glu L c L-Glutamate in the cytosol. akg c+gln L c+2.0h c+2.0fdxrd c→2.0glu L c+2.0fdxox c, encoded by NP_214650.
- glu L c L-Glutamate + imacp c 3-(Imidazol-4-yl)-2-oxopropyl phosphate => akg c 2-Oxoglutarate + hisp c L-Histidinol phosphate in the cytosol. glu L c+imacp c→akg c+hisp c (EC 2.6.1.9), encoded by NP_217712 or NP_218184.
- akg c 2-Oxoglutarate + 2 h c H+ + fdxr 42 c Ferredoxin (reduced form 4:2) + gln L c L-Glutamine => fdxo 42 c Ferredoxin (oxidized form 4:2) + 2 glu L c L-Glutamate in the cytosol. akg c+gln L c+2.0h c+fdxr 42 c→2.0glu L c+fdxo 42 c, encoded by NP_214650.
- glu L c L-Glutamate + atp c ATP C10H12N5O13P3 + nh3 c Ammonia => pi c Phosphate + adp c ADP C10H12N5O10P2 + gln L c L-Glutamine in the cytosol. atp c+glu L c+nh3 c→adp c+gln L c+pi c, encoded by NP_217412 or NP_216721.
- asp L c L-Aspartate + atp c ATP C10H12N5O13P3 + h2o c H2O H2O + gln L c L-Glutamine => amp c AMP C10H12N5O7P + h c H+ + glu L c L-Glutamate + asn L c L-Asparagine + ppi c Diphosphate in the cytosol. asp L c+atp c+gln L c+h2o c→amp c+asn L c+glu L c+h c+ppi c (EC 6.3.5.4), encoded by YP_177930.
- akg c 2-Oxoglutarate + phe L c L-Phenylalanine <=> phpyr c Phenylpyruvate + glu L c L-Glutamate in the cytosol. akg c+phe L c⇌glu L c+phpyr c (EC 2.6.1.57, 2.6.1.5, 2.6.1.1, 2.6.1.9), encoded by NP_215795 or NP_217712 or NP_216159 or NP_217059 or NP_218184.
- glu L c L-Glutamate + acorn c N2-Acetyl-L-ornithine <=> acglu c N-Acetyl-L-glutamate + orn c Ornithine in the cytosol. acorn c+glu L c⇌acglu c+orn c (EC 2.3.1.35), encoded by NP_217751.
- orn c Ornithine + cbp c Carbamoyl phosphate <=> pi c Phosphate + h c H+ + citr L c L-Citrulline in the cytosol. cbp c+orn c⇌citr L c+h c+pi c (EC 2.1.3.3), encoded by NP_216733.
- citr L c L-Citrulline + asp L c L-Aspartate + atp c ATP C10H12N5O13P3 => amp c AMP C10H12N5O7P + argsuc c N(omega)-(L-Arginino)succinate + h c H+ + ppi c Diphosphate in the cytosol. asp L c+atp c+citr L c→amp c+argsuc c+h c+ppi c (EC 6.3.4.5), encoded by NP_216141.
- argsuc c N(omega)-(L-Arginino)succinate <=> arg L c L-Arginine + fum c Fumarate in the cytosol. argsuc c⇌arg L c+fum c (EC 4.3.2.1), encoded by NP_217292.
- trnaarg c TRNA(Arg) + arg L c L-Arginine + atp c ATP C10H12N5O13P3 => amp c AMP C10H12N5O7P + argtrna c L-Arginyl-tRNA(Arg) + ppi c Diphosphate in the cytosol. arg L c+atp c+trnaarg c→amp c+argtrna c+ppi c (EC 6.1.1.19), encoded by NP_218385.
- dcamp c N6-(1,2-Dicarboxyethyl)-AMP <=> amp c AMP C10H12N5O7P + fum c Fumarate in the cytosol. dcamp c⇌amp c+fum c (EC 4.3.2.2), encoded by NP_215038.
- fum c Fumarate + dhor S c (S)-Dihydroorotate => succ c Succinate + orot c Orotate C5H3N2O4 in the cytosol. dhor S c+fum c→orot c+succ c (EC 1.3.98.1), encoded by NP_216238.
- succoa c Succinyl-CoA + bzsucc c Benzylsuccinate <=> succ c Succinate + bzsuccoa c Benzylsuccinyl-CoA in the cytosol. succoa c+bzsucc c⇌succ c+bzsuccoa c (EC 2.8.3.15), encoded by NP_214695.
- succoa c Succinyl-CoA + acac c Acetoacetate <=> succ c Succinate + aacoa c Acetoacetyl-CoA in the cytosol. acac c+succoa c⇌aacoa c+succ c (EC 2.8.3.5), encoded by NP_217724 and NP_215883.
- 2 accoa c Acetyl-CoA <=> aacoa c Acetoacetyl-CoA + coa c Coenzyme A in the cytosol. 2.0accoa c⇌aacoa c+coa c (EC 2.3.1.9), encoded by NP_215200 or NP_216736 or NP_218141 or YP_177985 or NP_214930 or NP_215087.
- h c H+ + nadh c Nicotinamide adenine dinucleotide - reduced + aacoa c Acetoacetyl-CoA <=> 3hbcoa c (S)-3-Hydroxybutanoyl-CoA + nad c Nicotinamide adenine dinucleotide in the cytosol. aacoa c+h c+nadh c⇌3hbcoa c+nad c (EC 1.1.1.35), encoded by NP_216026 or NP_215161.
- nad c Nicotinamide adenine dinucleotide + ala L c L-Alanine + h2o c H2O H2O => h c H+ + nadh c Nicotinamide adenine dinucleotide - reduced + pyr c Pyruvate + nh4 c Ammonium in the cytosol. ala L c+h2o c+nad c→h c+nadh c+nh4 c+pyr c (EC 1.4.1.1), encoded by NP_217980.
- r5p c Alpha-D-Ribose 5-phosphate + atp c ATP C10H12N5O13P3 <=> amp c AMP C10H12N5O7P + h c H+ + prpp c 5-Phospho-alpha-D-ribose 1-diphosphate in the cytosol. atp c+r5p c⇌amp c+h c+prpp c (EC 2.7.6.1), encoded by NP_214584.
- nad c Nicotinamide adenine dinucleotide + 3hpimcoa c 3-Hydroxypimelyl-CoA <=> h c H+ + nadh c Nicotinamide adenine dinucleotide - reduced + 3opimcoa c 3-Oxopimeloyl-CoA in the cytosol. nad c+3hpimcoa c⇌h c+nadh c+3opimcoa c (EC 1.1.1.35, 1.1.1.259), encoded by NP_216026 or NP_215161.
- h c H+ + 2 pyr c Pyruvate => co2 c CO2 CO2 + alac S c (S)-2-Acetolactate in the cytosol. h c+2.0pyr c→alac S c+co2 c (EC 2.2.1.6), encoded by NP_215011 and NP_217017 and YP_177814 and YP_177994 and NP_217740.
- h c H+ + nadph c Nicotinamide adenine dinucleotide phosphate - reduced + tpalm2eACP c Trans-Hexadec-2-enoyl-[acyl-carrier protein] => nadp c Nicotinamide adenine dinucleotide phosphate + palmACP c Palmitoyl-ACP (n-C16:0ACP) in the cytosol. h c+nadph c+tpalm2eACP c→nadp c+palmACP c (EC 1.3.1.10), encoded by YP_177674.
- h c H+ + malACP c Malonyl-[acyl-carrier protein] + palmACP c Palmitoyl-ACP (n-C16:0ACP) => 3ooctdACP c 3-Oxooctadecanoyl-[acyl-carrier protein] + co2 c CO2 CO2 + ACP c Acyl carrier protein in the cytosol. h c+malACP c+palmACP c→3ooctdACP c+ACP c+co2 c (EC 2.3.1.41), encoded by NP_216382 or NP_216329 or NP_215660 or NP_215921 or NP_217588 or NP_214926.
- h c H+ + nadh c Nicotinamide adenine dinucleotide - reduced + thex2eACP c Trans-Hex-2-enoyl-[acyl-carrier protein] => nad c Nicotinamide adenine dinucleotide + hexACP c Hexanoyl-ACP (n-C6:0ACP) in the cytosol. h c+nadh c+thex2eACP c→hexACP c+nad c, encoded by YP_177674.
- h c H+ + malACP c Malonyl-[acyl-carrier protein] + hexACP c Hexanoyl-ACP (n-C6:0ACP) => co2 c CO2 CO2 + ACP c Acyl carrier protein + 3ooctACP c 3-Oxooctanoyl-[acyl-carrier protein] in the cytosol. h c+hexACP c+malACP c→3ooctACP c+ACP c+co2 c (EC 2.3.1.86), encoded by NP_216382 or NP_216329 or NP_215660 or NP_215921 or NP_217588 or NP_214926.
- bamppald c Beta-Aminopropion aldehyde + nad c Nicotinamide adenine dinucleotide + h2o c H2O H2O => ala B c Beta-Alanine + 2 h c H+ + nadh c Nicotinamide adenine dinucleotide - reduced in the cytosol. h2o c+nad c+bamppald c→ala B c+2.0h c+nadh c, encoded by NP_217947 or YP_177979 or NP_217554 or NP_218275 or NP_217896 or YP_177667.
- ala B c Beta-Alanine + pant R c (R)-Pantoate + atp c ATP C10H12N5O13P3 => amp c AMP C10H12N5O7P + h c H+ + pnto R c (R)-Pantothenate + ppi c Diphosphate in the cytosol. ala B c+atp c+pant R c→amp c+h c+pnto R c+ppi c (EC 6.3.2.1), encoded by YP_178027.
- h c H+ + nadh c Nicotinamide adenine dinucleotide - reduced + tddec2eACP c Trans-Dodec-2-enoyl-[acyl-carrier protein] => nad c Nicotinamide adenine dinucleotide + ddcaACP c Dodecanoyl-ACP (n-C12:0ACP) in the cytosol. h c+nadh c+tddec2eACP c→ddcaACP c+nad c, encoded by YP_177674.
- histdnl c L-Histidinal + nad c Nicotinamide adenine dinucleotide + h2o c H2O H2O => h c H+ + nadh c Nicotinamide adenine dinucleotide - reduced + his L c L-Histidine in the cytosol. h2o c+nad c+histdnl c→h c+his L c+nadh c, encoded by YP_177835.
- h c H+ + ps141 c Phosphatidylserine (ditetradec-7-enoyl, n-C14:1) => co2 c CO2 CO2 + pe141 c Phosphatidylethanolamine (ditetradec-7-enoyl, n-C14:1) in the cytosol. h c+ps141 c→co2 c+pe141 c, encoded by YP_177922.
- h c H+ + man1p c D-Mannose 1-phosphate + gtp c GTP C10H12N5O14P3 => ppi c Diphosphate + gdpmann c GDP-D-mannose in the cytosol. gtp c+h c+man1p c→gdpmann c+ppi c (EC 2.7.7.13), encoded by NP_214716.
- gdpmann c GDP-D-mannose => gdpddman c GDP-4-dehydro-6-deoxy-D-mannose + h2o c H2O H2O in the cytosol. gdpmann c→gdpddman c+h2o c (EC 4.2.1.47), encoded by NP_217794 or NP_218371.
- gdpddman c GDP-4-dehydro-6-deoxy-D-mannose => gdpofuc c GDP-4-oxo-L-fucose in the cytosol. gdpddman c→gdpofuc c, encoded by YP_177870.
- h c H+ + nadph c Nicotinamide adenine dinucleotide phosphate - reduced + gdpddman c GDP-4-dehydro-6-deoxy-D-mannose => nadp c Nicotinamide adenine dinucleotide phosphate + gdpfuc c GDP-L-fucose in the cytosol. gdpddman c+h c+nadph c→gdpfuc c+nadp c (EC 1.1.1.271), encoded by YP_177870.
- h c H+ + nadh c Nicotinamide adenine dinucleotide - reduced + t3c7mrseACP c Trans-3-cis-7-myristoleoyl-[acyl-carrier protein] => tdeACP c Cis-tetradec-7-enoyl-[acyl-carrier protein] (n-C14:1) + nad c Nicotinamide adenine dinucleotide in the cytosol. h c+nadh c+t3c7mrseACP c→nad c+tdeACP c (EC 1.3.1.9), encoded by YP_177674.